EMBL GEMs Colwellia psychrerythraea GAB14E: Cofactor and Prosthetic Group Biosynthesis
Organism: Colwellia psychrerythraea GAB14E
147 reactions and 133 genes.
The model file names no subsystems; reactions are grouped by the subsystem or pathway that their identifiers have in BiGG, VMH, KEGG or MetaCyc, so a group may be only a fragment of its pathway.

- Chorismate + L-Glutamine -> 4-amino-4-deoxychorismate + L-Glutamate in the cytosol. 4-amino-4-deoxychorismate synthase (EC 2.6.1.85), encoded by WP_033081881.1 and WP_052093498.1.
- 4-amino-4-deoxychorismate -> 4-Aminobenzoate + H+ + Pyruvate in the cytosol. 4-aminobenzoate synthase (EC 4.1.3.38), encoded by WP_033084279.1 or WP_033084280.1.
- 4-Aminobenzoate + 6-hydroxymethyl-dihydropterin pyrophosphate -> Dihydropteroate + Diphosphate in the cytosol. Dihydropteroate synthase (EC 2.5.1.15), encoded by WP_033081068.1.
- ATP + Dihydropteroate + L-Glutamate -> ADP + 7,8-Dihydrofolate + H+ + Phosphate in the cytosol. Dihydrofolate synthase (EC 6.3.2.17), encoded by WP_033081304.1.
- 7,8-Dihydrofolate + H+ + NADPH <-> NADP+ + 5,6,7,8-Tetrahydrofolate in the cytosol. Dihydrofolate reductase (EC 1.5.1.3), encoded by WP_033082487.1.
- Glyceraldehyde 3-phosphate + H+ + Pyruvate -> CO2 + 1-deoxy-D-xylulose 5-phosphate in the cytosol. 1-deoxy-D-xylulose 5-phosphate synthase (EC 2.2.1.7), encoded by WP_033083501.1.
- 1-deoxy-D-xylulose 5-phosphate + H+ + NADPH -> 2-C-methyl-D-erythritol 4-phosphate + NADP+ in the cytosol. 1-deoxy-D-xylulose reductoisomerase (EC 1.1.1.267), encoded by WP_033080827.1.
- 2-C-methyl-D-erythritol 4-phosphate + CTP + H+ -> 4-(cytidine 5'-diphospho)-2-C-methyl-D-erythritol + Diphosphate in the cytosol. 2-C-methyl-D-erythritol 4-phosphate cytidylyltransferase (EC 2.7.7.60), encoded by WP_052093909.1.
- 4-(cytidine 5'-diphospho)-2-C-methyl-D-erythritol + ATP -> 2-phospho-4-(cytidine 5'-diphospho)-2-C-methyl-D-erythritol + ADP + H+ in the cytosol. 4-(cytidine 5'-diphospho)-2-C-methyl-D-erythritol kinase (EC 2.7.1.148), encoded by WP_033081138.1.
- 2-phospho-4-(cytidine 5'-diphospho)-2-C-methyl-D-erythritol -> 2-C-methyl-D-erythritol 2,4-cyclodiphosphate + CMP in the cytosol. 2-C-methyl-D-erythritol 2,4-cyclodiphosphate synthase (EC 4.6.1.12), encoded by WP_033083489.1.
- 2-C-methyl-D-erythritol 2,4-cyclodiphosphate + NADH -> 1-hydroxy-2-methyl-2-(E)-butenyl 4-diphosphate + H2O + NAD+ in the cytosol. 2C-methyl-D-erythritol 2,4 cyclodiphosphate dehydratase, encoded by WP_033083370.1.
- H+ + 1-hydroxy-2-methyl-2-(E)-butenyl 4-diphosphate + NADH -> Dimethylallyl diphosphate + H2O + NAD+ in the cytosol. 1-hydroxy-2-methyl-2-(E)-butenyl 4-diphosphate reductase (dmpp) (EC 1.17.1.2), encoded by WP_033082736.1 or WP_033084252.1.
- Dimethylallyl diphosphate + Isopentenyl diphosphate -> Geranyl diphosphate + Diphosphate in the cytosol. Dimethylallyltranstransferase (EC 2.5.1.1), encoded by WP_033083502.1.
- Geranyl diphosphate + Isopentenyl diphosphate -> Farnesyl diphosphate + Diphosphate in the cytosol. Geranyltranstransferase (EC 2.5.1.10), encoded by WP_033083502.1.
- Farnesyl diphosphate + H2O + Protoheme -> Heme O + Diphosphate in the cytosol. Heme O synthase (EC 2.5.1.-), encoded by WP_033080554.1.
- Farnesyl diphosphate + 5 Isopentenyl diphosphate -> All-trans-Octaprenyl diphosphate + 5 Diphosphate in the cytosol. Octaprenyl pyrophosphate synthase (EC 2.5.1.90), encoded by WP_033082490.1.
- 1,4-Dihydroxy-2-naphthoate + All-trans-Octaprenyl diphosphate -> 2-Demethylmenaquinone 8 + CO2 + H+ + Diphosphate in the cytosol. 1,4-dihydroxy-2-naphthoate octaprenyltransferase, no gene assigned.
- 2-Demethylmenaquinone 8 + S-Adenosyl-L-methionine -> S-Adenosyl-L-homocysteine + H+ + Menaquinone 8 in the cytosol. S-adenosylmethione:2-demethylmenaquinone methyltransferase, encoded by WP_033080524.1 or WP_033083009.1.
- L-Aspartate + Menaquinone 8 -> H+ + Iminoaspartate + Menaquinol 8 in the cytosol. L-aspartate oxidase, encoded by WP_033083983.1.
- Dihydroxyacetone phosphate + Iminoaspartate -> 2 H2O + Phosphate + Quinolinate in the cytosol. Quinolinate synthase (EC 2.5.1.72), encoded by WP_033081587.1.
- 2 H+ + 5-Phospho-alpha-D-ribose 1-diphosphate + Quinolinate -> CO2 + Nicotinate D-ribonucleotide + Diphosphate in the cytosol. Nicotinate-nucleotide diphosphorylase (carboxylating) (EC 2.4.2.19), encoded by WP_052093716.1.
- 4-Hydroxybenzoate + All-trans-Octaprenyl diphosphate -> 3-Octaprenyl-4-hydroxybenzoate + Diphosphate in the cytosol. Hydroxybenzoate octaprenyltransferase (EC 2.5.1.39), encoded by WP_033080443.1.
- 3-Octaprenyl-4-hydroxybenzoate + H+ -> 2-Octaprenylphenol + CO2 in the cytosol. Octaprenyl-hydroxybenzoate decarboxylase (EC 4.1.1.98), encoded by WP_033080358.1.
- 2-Octaprenylphenol + 0.5 O2 -> 2-Octaprenyl-6-hydroxyphenol in the cytosol. 2-Octaprenylphenol hydroxylase, encoded by WP_033080249.1.
- Farnesyl diphosphate + 8 Isopentenyl diphosphate -> 8 Diphosphate + Undecaprenyl diphosphate in the cytosol. Undecaprenyl diphosphate synthase (EC 2.5.1, 2.5.1.31, 2.5.1.), encoded by WP_033080825.1.
- H+ + 1-hydroxy-2-methyl-2-(E)-butenyl 4-diphosphate + NADH -> H2O + Isopentenyl diphosphate + NAD+ in the cytosol. 1-hydroxy-2-methyl-2-(E)-butenyl 4-diphosphate reductase (ipdp) (EC 1.17.1.2), encoded by WP_033082736.1 or WP_033084252.1.
- 2-C-methyl-D-erythritol 2,4-cyclodiphosphate + 2 Flavodoxin reduced + H+ -> 2 Flavodoxin semi oxidized + 1-hydroxy-2-methyl-2-(E)-butenyl 4-diphosphate + H2O in the cytosol. 2C-methyl-D-erythritol 2,4 cyclodiphosphate dehydratase, encoded by (WP_033080841.1 and WP_033083370.1) or (WP_033083370.1 and WP_033084007.1).
- 1-deoxy-D-xylulose 5-phosphate + NAD+ + O-Phospho-4-hydroxy-L-threonine -> CO2 + H+ + 2 H2O + NADH + Pyridoxine 5'-phosphate + Phosphate in the cytosol. Pyridoxine 5'-phosphate synthase, encoded by WP_033082499.1 and WP_033083990.1.
- O2 + Pyridoxine 5'-phosphate -> Hydrogen peroxide + Pyridoxal 5'-phosphate in the cytosol. Pyridoxine 5'-phosphate oxidase (EC 1.4.3.5), encoded by WP_033083473.1.
- D-Alanine + Pyridoxal 5'-phosphate -> Pyridoxamine 5'-phosphate + Pyruvate in the cytosol. D-alanine transaminase, encoded by WP_033081828.1.
- H2O + Pyridoxamine 5'-phosphate -> Phosphate + Pyridoxamine in the cytosol. Hypothetical enyme (EC 3.1.3.74), no gene assigned.
- H2O + O2 + Pyridoxamine 5'-phosphate -> Hydrogen peroxide + Ammonium + Pyridoxal 5'-phosphate in the cytosol. Pyridoxamine 5'-phosphate oxidase (EC 1.4.3.5), encoded by WP_033083473.1.
- L-Alanine + Pyridoxal 5'-phosphate -> Pyridoxamine 5'-phosphate + Pyruvate in the cytosol. Alanine transaminase, encoded by WP_033081828.1.
- ATP + L-Cysteine + 1-deoxy-D-xylulose 5-phosphate + L-Tyrosine -> 4-Methyl-5-(2-phosphoethyl)-thiazole + L-Alanine + AMP + CO2 + H+ + H2O + Diphosphate + 4-Hydroxy-benzyl alcohol in the cytosol. Thiazole phosphate synthesis, encoded by WP_033080316.1 or WP_033080805.1.
- 2-Methyl-4-amino-5-hydroxymethylpyrimidine diphosphate + 4-Methyl-5-(2-phosphoethyl)-thiazole + H+ -> Diphosphate + Thiamin monophosphate in the cytosol. Thiamine-phosphate diphosphorylase (EC 2.5.1.3), encoded by WP_033080315.1.
- ATP + Thiamin monophosphate -> ADP + Thiamine diphosphate in the cytosol. Thiamine-phosphate kinase (EC 2.7.4.16), encoded by WP_033080805.1 or WP_033083506.1.
- H2O + Thiamine diphosphate -> H+ + Phosphate + Thiamin monophosphate in the cytosol. Thiamin pyrophosphatase (EC 3.6.1.15), encoded by WP_081967683.1.
- ATP + L-Cysteine + L-Glutamate -> ADP + Gamma-L-Glutamyl-L-cysteine + H+ + Phosphate in the cytosol. Gamma-glutamylcysteine synthetase (EC 6.3.2.2), encoded by WP_033084017.1.
- ATP + Gamma-L-Glutamyl-L-cysteine + Glycine -> ADP + Reduced glutathione + H+ + Phosphate in the cytosol. Glutathione synthetase (EC 6.3.2.3), encoded by WP_033082758.1.
- Formaldehyde + Reduced glutathione <-> Hydroxymethylglutathione in the cytosol. Formaldehyde glutathione ligase (spontaneous) (EC 4.4.1.22), spontaneous (no gene).
- Hydroxymethylglutathione + NAD+ <-> S-Formylglutathione + H+ + NADH in the cytosol. Formaldehyde dehydrogenase (EC 1.1.1, 1.1.1.284), encoded by WP_033082216.1.
- S-Formylglutathione + H2O -> Formate + Reduced glutathione + H+ in the cytosol. S-Formylglutathione hydralase (EC 3.1.2.12), encoded by WP_033082215.1.
- Oxidized glutathione + H+ + NADPH <-> 2 Reduced glutathione + NADP+ in the cytosol. Glutathione oxidoreductase (EC 1.8.1.7), encoded by WP_033081004.1.
- ATP + L-Glutamate + TRNA (Glu) -> AMP + L-Glutamyl-tRNA(Glu) + Diphosphate in the cytosol. Glutamyl-tRNA synthetase (EC 6.1.1.24), encoded by WP_033084427.1 or WP_052093890.1.
- L-Glutamyl-tRNA(Glu) + H+ + NADPH -> L-Glutamate 1-semialdehyde + NADP+ + TRNA (Glu) in the cytosol. Glutamyl-tRNA reductase (EC 1.2.1.70), encoded by WP_033081136.1.
- L-Glutamate 1-semialdehyde <-> 5-Amino-4-oxopentanoate in the cytosol. Glutamate-1-semialdehyde aminotransferase (EC 5.4.3.8), encoded by WP_033082875.1.
- 2 5-Amino-4-oxopentanoate -> H+ + 2 H2O + Porphobilinogen in the cytosol. Porphobilinogen synthase (EC 4.2.1.24), encoded by WP_033080365.1.
- H2O + 4 Porphobilinogen -> Hydroxymethylbilane + 4 Ammonium in the cytosol. Hydroxymethylbilane synthase (EC 4.3.1.8), encoded by WP_033080498.1.
- Hydroxymethylbilane -> H2O + Uroporphyrinogen III in the cytosol. Uroporphyrinogen-III synthase (EC 4.2.1.75), encoded by WP_033080605.1.
- 2 S-Adenosyl-L-methionine + Uroporphyrinogen III -> 2 S-Adenosyl-L-homocysteine + Dihydrosirohydrochlorin + H+ in the cytosol. Uroporphyrinogen methyltransferase (EC 2.1.1.107), encoded by WP_033082671.1 or WP_052093958.1 or WP_081967677.1.
- Dihydrosirohydrochlorin + NAD+ -> H+ + NADH + Sirohydrochlorin in the cytosol. Sirohydrochlorin dehydrogenase (NAD) (EC 1.3.1.76), encoded by WP_033082671.1 or WP_052093958.1.
- Fe2+ + Sirohydrochlorin -> 3 H+ + Siroheme in the cytosol. Sirohydrochlorin ferrochelatase (EC 4.99.1.4), encoded by WP_033082671.1 or WP_052093958.1.
- 4 H+ + Uroporphyrinogen III -> 4 CO2 + Coproporphyrinogen III in the cytosol. Uroporphyrinogen decarboxylase (uroporphyrinogen III) (EC 4.1.1.37), encoded by WP_033083797.1.
- Coproporphyrinogen III + 2 H+ + O2 -> 2 CO2 + 2 H2O + Protoporphyrinogen IX in the cytosol. Coproporphyrinogen oxidase (O2 required) (EC 1.3.3.3), encoded by WP_052094020.1.
- 1.5 O2 + Protoporphyrinogen IX -> 3 H2O + Protoporphyrin in the cytosol. Protoporphyrinogen oxidase (aerobic) (EC 1.3.3.4), encoded by WP_033081134.1 or WP_033082873.1.
- Fe2+ + Protoporphyrin -> 2 H+ + Protoheme in the cytosol. Ferrochelatase (EC 4.99.1.1), encoded by WP_033083590.1.
- 2 S-Adenosyl-L-methionine + Coproporphyrinogen III -> 2 CO2 + 2 5'-Deoxyadenosine + 2 L-Methionine + Protoporphyrinogen IX in the cytosol. Oxygen Independent coproporphyrinogen-III oxidase (EC 1.3.99.22), encoded by WP_033081223.1 or WP_033081495.1 or WP_033082577.1.
- 5'-Deoxyadenosine + H2O -> 5'-deoxyribose + Adenine in the cytosol. 5'-deoxyadenosine nuclosidase, encoded by WP_033081031.1.
- L-Glutamate + 2-Oxo-3-hydroxy-4-phosphobutanoate <-> 2-Oxoglutarate + O-Phospho-4-hydroxy-L-threonine in the cytosol. O-Phospho-4-hydroxy-L-threonine:2-oxoglutarate aminotransferase (EC 2.6.1.52), encoded by WP_033084255.1.
- H2O + O-Phospho-4-hydroxy-L-threonine -> 4-Hydroxy-L-threonine + Phosphate in the cytosol. 4-Hydroxy-L-threonine synthase (EC 4.2.3.1), encoded by WP_033083394.1.
- 4-Hydroxy-L-threonine + ATP -> ADP + H+ + O-Phospho-4-hydroxy-L-threonine in the cytosol. 4-Hydroxy-L-threonine kinase (EC 2.7.1), encoded by WP_033083459.1.
- 2-Demethylmenaquinol 8 + S-Adenosyl-L-methionine -> S-Adenosyl-L-homocysteine + H+ + Menaquinol 8 in the cytosol. S-adenosylmethione:2-demthylmenaquinole methyltransferase (menaquinone 8) (EC 2.1.1.163), encoded by WP_033080524.1 or WP_081967789.1.
- 5-amino-1-(5-phospho-D-ribosyl)imidazole + H2O -> 4-Amino-2-methyl-5-phosphomethylpyrimidine + 2 Formate + 4 H+ in the cytosol. 4-amino-2-methyl-5-phosphomethylpyrimidine synthetase, encoded by WP_033080319.1.
- 4-Amino-2-methyl-5-phosphomethylpyrimidine + ATP -> 2-Methyl-4-amino-5-hydroxymethylpyrimidine diphosphate + ADP in the cytosol. Phosphomethylpyrimidine kinase (EC 2.7.4.7), no gene assigned.
- 2-Methyl-4-amino-5-hydroxymethylpyrimidine diphosphate + H2O -> 4-Amino-2-methyl-5-phosphomethylpyrimidine + H+ + Phosphate in the cytosol. 2-Methyl-4-amino-5-hydroxymethylpyrimidine diphosphatase, encoded by WP_081967683.1.
- 5-amino-1-(5-phospho-D-ribosyl)imidazole + H2O + NAD+ -> 4-Amino-2-methyl-5-phosphomethylpyrimidine + 2 Formate + 3 H+ + NADH in the cytosol. 4-amino-2-methyl-5-phosphomethylpyrimidine synthetase, encoded by WP_033080319.1.
- L-Aspartate + H+ -> Beta-Alanine + CO2 in the cytosol. Aspartate 1-decarboxylase (EC 4.1.1.15), encoded by WP_033083565.1.
- Beta-Alanine + ATP + (R)-Pantoate -> AMP + H+ + (R)-Pantothenate + Diphosphate in the cytosol. Pantothenate synthase (EC 6.3.2.1), encoded by WP_033083410.1.
- ATP + (R)-Pantothenate -> D-4'-Phosphopantothenate + ADP + H+ in the cytosol. Pantothenate kinase (EC 2.7.1.33), encoded by WP_033081032.1.
- D-4'-Phosphopantothenate + CTP + L-Cysteine -> N-((R)-4-Phosphopantothenoyl)-L-cysteine + CMP + H+ + Diphosphate in the cytosol. Phosphopantothenate-cysteine ligase (EC 6.3.2.5), encoded by WP_033080353.1.
- N-((R)-4-Phosphopantothenoyl)-L-cysteine + H+ -> CO2 + Pantetheine 4'-phosphate in the cytosol. Phosphopantothenoylcysteine decarboxylase (EC 4.1.1.36), encoded by WP_033080353.1.
- ATP + H+ + Pantetheine 4'-phosphate -> Dephospho-CoA + Diphosphate in the cytosol. Pantetheine-phosphate adenylyltransferase (EC 2.7.7.3), encoded by WP_033080346.1.
- ATP + Dephospho-CoA -> ADP + CoA + H+ in the cytosol. Dephospho-CoA kinase (EC 2.7.1.24), encoded by WP_033083096.1.
- L-Aspartate + Ubiquinone-8 -> H+ + Iminoaspartate + Ubiquinol-8 in the cytosol. L-aspartate oxidase, encoded by WP_033083983.1.
- L-Aspartate + Fumarate -> H+ + Iminoaspartate + Succinate in the cytosol. L-aspartate oxidase (EC 1.5.99), encoded by WP_033083983.1.
- L-Aspartate + O2 -> H+ + Hydrogen peroxide + Iminoaspartate in the cytosol. L-aspartate oxidase (EC 1.4.3.16), encoded by WP_033083983.1.
- L-Cysteine + Dethiobiotin -> L-Alanine + Biotin + 2 H+ in the cytosol. Biotin synthase (ala-L producing), encoded by WP_033082082.1.
- Dethiobiotin + 2 Sulfur <-> Biotin + Hydrogen sulfide in the cytosol. Biotin synthase (EC 2.8.1.6), no gene assigned.
- S-Adenosyl-L-methionine + Dethiobiotin + Sulfur -> Biotin + 5'-Deoxyadenosine + H+ + L-Methionine in the cytosol. Biotin synthase (EC 2.8.1.6), encoded by WP_033082082.1.
- ATP + Cobinamide + H+ <-> Adenosyl cobinamide + Inorganic triphosphate in the cytosol. Cobinamide adenyltransferase (EC 2.5.1.17), encoded by WP_033082695.1.
- ATP + Cob(I)alamin + H+ <-> Adenosylcobalamin + Inorganic triphosphate in the cytosol. Cob(I)alamin adenosyltransferase (EC 2.5.1.17), encoded by WP_033082695.1.
- ATP + Cobinamide + H2O -> Adenosyl cobinamide + Phosphate + Diphosphate in the cytosol. Cobinamide adenyltransferase, encoded by WP_033082695.1.
- ATP + Cob(I)alamin + H2O -> Adenosylcobalamin + Phosphate + Diphosphate in the cytosol. Cob(I)alamin adenosyltransferase (EC 2.5.1.17), encoded by WP_033082695.1.
- Chorismate -> 4-Hydroxybenzoate + Pyruvate in the cytosol. Chorismate pyruvate lyase (EC 4.1.3.40), encoded by WP_033080444.1.
- GTP + H2O -> Cyclic pyranopterin monophosphate + Diphosphate in the cytosol. Cyclic pyranopterin monophosphate synthase (EC 4.1.99.18), encoded by WP_033082878.1 and WP_033082881.1.
- Cyclic pyranopterin monophosphate + Cu2+ + 2 MoaD Protein with thiocarboxylate -> 5 H+ + 2 MoaD Protein with carboxylate + Molybdopterin in the cytosol. Molybdopterin synthase, encoded by WP_033082882.1 and WP_081967834.1.
- ATP + H+ + MoaD Protein with carboxylate -> MoaD Protein with bound AMP + Diphosphate in the cytosol. Molybdopterin synthase sulfurylase, encoded by WP_033084350.1.
- IscS with bound sulfur + MoaD Protein with bound AMP + NADH -> AMP + IscS sulfur acceptor protein + MoaD Protein with thiocarboxylate + NAD+ in the cytosol. MoaD sulfuration (nadh, assumed), encoded by WP_033082675.1 and WP_033082882.1.
- L-Cysteine + IscS sulfur acceptor protein -> L-Alanine + IscS with bound sulfur in the cytosol. ISC Cysteine desulfuration, encoded by WP_033081761.1 or WP_033082675.1.
- [2Fe-1S] desulfurated iron-sulfur cluster + IscS with bound sulfur + IscU scaffold protein -> 4 H+ + IscS sulfur acceptor protein + IscU with bound [2Fe-2S] cluster in the cytosol. ISC [2Fe-2S] regeneration, encoded by WP_033082675.1 and WP_033082676.1.
- FADH2 + 2 Fe2+ + 2 IscS with bound sulfur + IscU with bound [2Fe-2S] cluster -> FAD + 6 H+ + 2 IscS sulfur acceptor protein + IscU with two bound [2Fe-2S] clusters in the cytosol. ISC [2Fe-2S] Synthesis II, encoded by WP_033080497.1 and WP_033082675.1 and WP_033082676.1.
- FADH2 + 2 H+ + IscU with two bound [2Fe-2S] clusters -> FAD + IscU with bound [4Fe-4S] cluster in the cytosol. ISC [4Fe-4S] Reduction, encoded by WP_033082676.1.
- 4 H+ + IscU with bound [4Fe-4S] cluster -> [4Fe-4S] iron-sulfur cluster + IscU scaffold protein in the cytosol. ISC [4Fe-4S] Transfer, encoded by WP_033082676.1 and WP_033082677.1.
- [4Fe-4S] iron-sulfur cluster + 2 S-Adenosyl-L-methionine + H+ + NAD+ + Octanoate (protein bound) -> [2Fe-2S] iron-sulfur cluster + 2 5'-Deoxyadenosine + 2 Fe2+ + Lipoate (protein bound) + 2 L-Methionine + NADH in the cytosol. Lipoate synthase, encoded by WP_052093557.1.
- [2Fe-2S] iron-sulfur cluster + S-Adenosyl-L-methionine + Dethiobiotin -> [2Fe-1S] desulfurated iron-sulfur cluster + Biotin + 5'-Deoxyadenosine + H+ + L-Methionine in the cytosol. Biotin synthase, encoded by WP_033082082.1.
- 4 H+ + IscU with bound [2Fe-2S] cluster -> [2Fe-2S] iron-sulfur cluster + IscU scaffold protein in the cytosol. ISC [2Fe-2S] Transfer, encoded by WP_033082676.1 and WP_033082677.1.
- ATP + H+ + Molybdopterin -> Adenylated molybdopterin + Diphosphate in the cytosol. Molybdopterin adenylyltransferase (EC 2.7.7.75), encoded by WP_033082880.1.
- Molybdenum cofactor + Adenylated molybdopterin -> AMP + Bis-molybdenum cofactor + Cu2+ in the cytosol. Bis-molybdenum cofactor synthase, encoded by WP_033082877.1.
- Bis-molybdenum cofactor + GTP + H+ -> Bis-molybdopterin mono-guanine dinucleotide + Diphosphate in the cytosol. Bis-molybdopterin guanine dinucleotide synthase (single GDP), no gene assigned.
- Bis-molybdopterin mono-guanine dinucleotide + GTP + H+ -> Bis-molybdopterin guanine dinucleotide + Diphosphate in the cytosol. Bis-molybdopterin guanine dinucleotide synthase, no gene assigned.
- 2 H+ + Molybdate + Adenylated molybdopterin -> AMP + Cu2+ + H2O + Molybdenum cofactor in the cytosol. Molybdenum cofactor synthase, encoded by WP_033082877.1.
- D-Ribulose 5-phosphate -> 3,4-dihydroxy-2-butanone 4-phosphate + Formate + H+ in the cytosol. 3,4-Dihydroxy-2-butanone-4-phosphate synthase (EC 4.1.99.12), encoded by WP_033080652.1 or WP_033081824.1.
- 4-(1-D-Ribitylamino)-5-aminouracil + 3,4-dihydroxy-2-butanone 4-phosphate -> 6,7-Dimethyl-8-(1-D-ribityl)lumazine + 2 H2O + Phosphate in the cytosol. Riboflavin synthase (EC 2.5.1.78), encoded by WP_033080803.1.
- 2 6,7-Dimethyl-8-(1-D-ribityl)lumazine -> 4-(1-D-Ribitylamino)-5-aminouracil + Riboflavin in the cytosol. Riboflavin synthase (EC 2.5.1.9), encoded by WP_033080803.1 or WP_033081825.1.
- H+ + NADPH + Riboflavin -> NADP+ + Reduced riboflavin in the cytosol. Flavin reductase (EC 1.5.1.41), encoded by WP_033080357.1 or (WP_033081043.1 and WP_033081044.1).
- H+ + NADH + Riboflavin -> NAD+ + Reduced riboflavin in the cytosol. Flavin reductase (NAD) (EC 1.5.1.41), encoded by WP_033080357.1.
- ATP + Riboflavin -> ADP + FMN + H+ in the cytosol. Riboflavin kinase (EC 2.7.1.26), encoded by WP_033082711.1.
- ATP + FMN + H+ -> FAD + Diphosphate in the cytosol. FMN adenylyltransferase (EC 2.7.7.2), encoded by WP_033082711.1.
- FMN + H+ + NADH -> Reduced FMN + NAD+ in the cytosol. FMN reductase (EC 1.5.1.42), encoded by WP_033080357.1 or WP_033081800.1.
- FMN + H+ + NADPH -> Reduced FMN + NADP+ in the cytosol. FMN reductase (EC 1.5.1.39), encoded by WP_033080357.1 or (WP_033081043.1 and WP_033081044.1).
- 2,3-dihydroxybenzoylserine + H2O -> 2,3-Dihydroxybenzoate + L-Serine in the cytosol. 2,3-dihydroxybenzoylserine hydrolase, no gene assigned.
- 2,3-Dihydroxybenzoate + ATP + H+ -> (2,3-Dihydroxybenzoyl)adenylate + Diphosphate in the cytosol. 2,3-dihydroxybenzoate adenylate synthase (EC 2.7.7.58), no gene assigned.
- 3 (2,3-Dihydroxybenzoyl)adenylate + 3 L-seryl-AMP -> 6 AMP + Enterochelin + 9 H+ in the cytosol. Enterochelin synthase, encoded by WP_033080388.1.
- 3 (2,3-Dihydroxybenzoyl)adenylate + 3 L-seryl-AMP -> 6 AMP + Enterochelin + 6 H+ in the cytosol. Enterochelin synthase, encoded by WP_033080388.1.
- ATP + H+ + L-Serine <-> Diphosphate + L-seryl-AMP in the cytosol. (L-seryl)adenylate synthase, encoded by WP_033080394.1 or WP_033080395.1.
- D-Erythrose 4-phosphate + H2O + NAD+ <-> 4-Phospho-D-erythronate + 2 H+ + NADH in the cytosol. Erythrose 4-phosphate dehydrogenase (EC 1.2.1.72), encoded by WP_033081358.1 or WP_033083952.1 or WP_033084247.1.
- 4-Phospho-D-erythronate + NAD+ <-> H+ + NADH + 2-Oxo-3-hydroxy-4-phosphobutanoate in the cytosol. Erythronate 4-phosphate (4per) dehydrogenase (EC 1.1.1.290), encoded by WP_033081309.1.
- FAD + H+ + NADH -> FADH2 + NAD+ in the cytosol. FAD reductase (EC 1.5.1.45), encoded by WP_033080357.1.
- FAD + H+ + NADPH -> FADH2 + NADP+ in the cytosol. FAD reductase (EC 1.5.1.45), encoded by WP_033081043.1 and WP_033081044.1.
- FADH2 + 2 Fe3+ -> FAD + 2 Fe2+ + 2 H+ in the cytosol. Fe(III) reduction, encoded by WP_033080357.1.
- ATP + GDP -> AMP + H+ + Guanosine 3',5'-bis(diphosphate) in the cytosol. GDP diphosphokinase (EC 2.7.6.5), encoded by WP_033080984.1 or WP_033083994.1.
- H2O + Guanosine 3',5'-bis(diphosphate) -> GDP + Diphosphate in the cytosol. Guanosine-3',5'-bis(diphosphate) 3'-diphosphatase (EC 3.1.7.2), encoded by WP_033080984.1.
- Reduced glutathione + H2O -> Cys-Gly + L-Glutamate in the periplasm. Glutathione hydralase (periplasmic) (EC 3.4.19, 3.4.19.13), encoded by WP_033083294.1.
- GTP + H2O -> 2-Amino-4-hydroxy-6-(erythro-1,2,3-trihydroxypropyl)dihydropteridine triphosphate + Formate + H+ in the cytosol. GTP cyclohydrolase I (EC 3.5.4.16), encoded by WP_033082146.1 or WP_033083134.1.
- 2-Amino-4-hydroxy-6-(erythro-1,2,3-trihydroxypropyl)dihydropteridine triphosphate + H2O -> Dihydroneopterin monophosphate + H+ + Diphosphate in the cytosol. Dihydroneopterin triphosphate pyrophosphatase (EC 3.6.1.67), encoded by WP_033080603.1 or WP_033081190.1 or WP_033083099.1 or WP_033083711.1.
- Dihydroneopterin monophosphate + H2O -> Dihydroneopterin + Phosphate in the cytosol. Dihydroneopterin monophosphate dephosphorylase (EC 3.6.1.-), encoded by WP_033080603.1 or WP_033081190.1 or WP_033083711.1.
- Dihydroneopterin <-> 6-hydroxymethyl dihydropterin + Glycolaldehyde in the cytosol. Dihydroneopterin aldolase reversible (EC 4.1.2.25), encoded by WP_033082145.1 or WP_033083429.1.
- 6-hydroxymethyl dihydropterin + ATP -> 6-hydroxymethyl-dihydropterin pyrophosphate + AMP + H+ in the cytosol. 6-hydroxymethyl-dihydropterin pyrophosphokinase (EC 2.7.6.3), encoded by WP_033083408.1.
- GTP + 3 H2O -> 2,5-Diamino-6-(ribosylamino)-4-(3H)-pyrimidinone 5'-phosphate + Formate + 2 H+ + Diphosphate in the cytosol. GTP cyclohydrolase II (25drapp) (EC 3.5.4.25), encoded by WP_033080652.1 or WP_081967916.1.
- 2,5-Diamino-6-(ribosylamino)-4-(3H)-pyrimidinone 5'-phosphate + H+ + H2O -> 5-Amino-6-(5'-phosphoribosylamino)uracil + Ammonium in the cytosol. Diaminohydroxyphosphoribosylaminopryrimidine deaminase (25drapp) (EC 3.5.4.26), encoded by WP_033081826.1.
- 5-Amino-6-(5'-phosphoribosylamino)uracil + H+ + NADPH -> 5-Amino-6-(5'-phosphoribitylamino)uracil + NADP+ in the cytosol. 5-amino-6-(5-phosphoribosylamino)uracil reductase (EC 1.1.1.193), encoded by WP_033081826.1.
- 5-Amino-6-(5'-phosphoribitylamino)uracil + H2O -> 4-(1-D-Ribitylamino)-5-aminouracil + Phosphate in the cytosol. Pyrimidine phosphatase (EC 3.1.3.-), encoded by WP_033083892.1.
- ATP + GTP -> AMP + Guanosine 3'-diphosphate 5'-triphosphate + H+ in the cytosol. GTP diphosphokinase (EC 2.7.6.5), encoded by WP_033083994.1.
- Guanosine 3'-diphosphate 5'-triphosphate + H2O -> GTP + Diphosphate in the cytosol. Guanosine 3'-diphosphate 5'-triphosphate 3'-diphosphatase (EC 3.1.7.2), encoded by WP_033080984.1.
- Guanosine 3'-diphosphate 5'-triphosphate + H2O -> H+ + Phosphate + Guanosine 3',5'-bis(diphosphate) in the cytosol. Guanosine-5'-triphosphate,3'-diphosphate diphosphatase (EC 3.6.1.40), encoded by WP_052093379.1.
- 4-Amino-5-hydroxymethyl-2-methylpyrimidine + ATP -> 4-Amino-2-methyl-5-phosphomethylpyrimidine + ADP + H+ in the cytosol. Hydroxymethylpyrimidine kinase (ATP) (EC 2.7.1.49), encoded by WP_033081087.1.
- H+ + Octanoyl-ACP (n-C8:0ACP) -> Acyl carrier protein + Octanoate (protein bound) in the cytosol. Lipoyl(octanoyl) transferase, encoded by WP_033081695.1.
- 3-Methyl-2-oxobutanoate + H2O + 5,10-Methylenetetrahydrofolate -> 2-Dehydropantoate + 5,6,7,8-Tetrahydrofolate in the cytosol. 3-methyl-2-oxobutanoate hydroxymethyltransferase (EC 2.1.2.11), encoded by WP_033083409.1.
- 2-Dehydropantoate + H+ + NADPH -> NADP+ + (R)-Pantoate in the cytosol. 2-dehydropantoate 2-reductase (EC 1.1.1.169), encoded by WP_033083189.1 or WP_033083507.1.
- H2O + NAD+ -> AMP + 2 H+ + NMN in the cytosol. NAD diphosphatase (EC 3.6.1.9), encoded by WP_033081085.1 or WP_033081157.1.
- ATP + H+ + NMN -> NAD+ + Diphosphate in the cytosol. Nicotinamide-nucleotide adenylyltransferase (EC 2.7.7.18), encoded by WP_033081597.1.
- ATP + NAD+ -> ADP + H+ + NADP+ in the cytosol. NAD kinase (EC 2.7.1.23), encoded by WP_033081331.1.
- ATP + Deamino-NAD+ + Ammonium -> AMP + H+ + NAD+ + Diphosphate in the cytosol. NAD synthase (nh3) (EC 6.3.1.5), encoded by WP_033084073.1.
- H2O + NMN -> Phosphate + N Ribosylnicotinamide C11H15N2O5 in the extracellular space. Nmn hydrolysis (EC 3.1.3.5), encoded by WP_033081044.1.
- H2O + Nicotinamide -> Nicotinate + Ammonium in the cytosol. Nicotinamidase (EC 3.5.1.19), encoded by WP_033082802.1.
- O-Succinylbenzoyl-CoA -> CoA + 1,4-Dihydroxy-2-naphthoate in the cytosol. Naphthoate synthase (EC 4.1.3.36), encoded by WP_033081197.1.
- ATP + Pyridoxal -> ADP + H+ + Pyridoxal 5'-phosphate in the cytosol. Pyridoxal kinase (EC 2.7.1.35), no gene assigned.

Genes: WP_081967683.1, WP_033083459.1, WP_033083394.1, WP_033081031.1, WP_033084279.1, WP_033084280.1, WP_033081881.1, WP_052093498.1, WP_033081828.1, WP_033080524.1, WP_081967789.1, WP_033083009.1, WP_033080319.1, WP_033081826.1, WP_033083565.1, WP_033083983.1, WP_033082877.1, WP_033082082.1, WP_033082695.1, WP_033081138.1, WP_033080444.1, WP_033082878.1, WP_033082881.1, WP_052094020.1, WP_033081223.1, WP_033081495.1, WP_033082577.1, WP_033080652.1, WP_033081824.1, WP_033082487.1, WP_033081304.1, WP_033082145.1, WP_033083429.1, WP_033081068.1, WP_033083502.1, WP_033082736.1, WP_033084252.1, WP_033080603.1, WP_033081190.1, WP_033083711.1, WP_033083099.1, WP_033083096.1, WP_033083189.1, WP_033083507.1, WP_033080827.1, WP_033083501.1, WP_033081358.1, WP_033083952.1, WP_033084247.1, WP_033080388.1, WP_033080357.1, WP_033081043.1, WP_033081044.1, WP_033082216.1, WP_033083590.1, WP_033082711.1, WP_033081800.1, WP_033082875.1, WP_033080984.1, WP_033083994.1, WP_033084017.1, WP_033081136.1, WP_033084427.1, WP_052093890.1, WP_033081004.1, WP_033083294.1, WP_033082758.1, WP_033082146.1, WP_033083134.1, WP_081967916.1, WP_052093379.1, WP_033080443.1, WP_033080554.1, WP_033080498.1, WP_033081087.1, WP_033083408.1, WP_033082675.1, WP_033082676.1, WP_033080497.1, WP_033082677.1, WP_033081761.1, WP_033081695.1, WP_052093557.1, WP_033083370.1, WP_033080841.1, WP_033084007.1, WP_033083489.1, WP_052093909.1, WP_033082882.1, WP_033083409.1, WP_033082880.1, WP_081967834.1, WP_033084350.1, WP_033081085.1, WP_033081157.1, WP_033081331.1, WP_033084073.1, WP_033081597.1, WP_033082802.1, WP_052093716.1, WP_033081197.1, WP_033082490.1, WP_033084255.1, WP_033080358.1, WP_033080249.1, WP_033083410.1, WP_033083473.1, WP_033082499.1, WP_033083990.1, WP_033081309.1, WP_033083892.1, WP_033081032.1, WP_033080365.1, WP_033080353.1, WP_033081134.1, WP_033082873.1, WP_033080346.1, WP_033081587.1, WP_033080803.1, WP_033081825.1, WP_033080394.1, WP_033080395.1, WP_033082215.1, WP_033082671.1, WP_052093958.1, WP_033080316.1, WP_033080805.1, WP_033083506.1, WP_033080315.1, WP_033080825.1, WP_081967677.1, WP_033080605.1, WP_033083797.1